# Cardiolipin Biosynthesis CL(15:0/16:0/a-17:0/a-17:0) (PW280975)

Organism: Mus musculus
Category: Metabolic
Propagated by homology from PW206492

## Description
Cardiolipin (CL) is an important component of the inner mitochondrial membrane where it constitutes about 20% of the total lipid composition. It is essential for the optimal function of numerous enzymes that are involved in mitochondrial energy metabolism (Wikipedia). Cardiolipin biosynthesis occurs mainly in the mitochondria, but there also exists an alternative synthesis route for CDP-diacylglycerol that takes place in the endoplasmic reticulum. This second route may supplement this pathway. All membrane-localized enzymes are coloured dark green in the image. First, dihydroxyacetone phosphate (or glycerone phosphate) from glycolysis is used by the cytosolic enzyme glycerol-3-phosphate dehydrogenase [NAD(+)] to synthesize sn-glycerol 3-phosphate. Second, the mitochondrial outer membrane enzyme glycerol-3-phosphate acyltransferase esterifies an acyl-group to the sn-1 position of sn-glycerol 3-phosphate to form 1-acyl-sn-glycerol 3-phosphate (lysophosphatidic acid or LPA). Third, the enzyme 1-acyl-sn-glycerol-3-phosphate acyltransferase converts LPA into phosphatidic acid (PA or 1,2-diacyl-sn-glycerol 3-phosphate) by esterifying an acyl-group to the sn-2 position of the glycerol backbone. PA is then transferred to the inner mitochondrial membrane to continue cardiolipin synthesis. Fourth, magnesium-dependent phosphatidate cytidylyltransferase catalyzes the conversion of PA into CDP-diacylglycerol. Fifth, CDP-diacylglycerol--glycerol-3-phosphate 3-phosphatidyltransferase synthesizes phosphatidylglycerophosphate (PGP). Sixth, phosphatidylglycerophosphatase and protein-tyrosine phosphatase dephosphorylates PGP to form phosphatidylglycerol (PG). Last, cardiolipin synthase catalyzes the synthesis of cardiolipin by transferring a phosphatidyl group from a second CDP-diacylglycerol to PG. It requires a divalent metal cation cofactor.

## Proteins
Glycerol-3-phosphate dehydrogenase [NAD(+)], cytoplasmic (Gpd1, P13707); Glycerol-3-phosphate dehydrogenase [NAD(+)], cytoplasmic (Gpd1, Q5DTS5); 1-Acyl-sn-glycerol-3-phosphate acyltransferase epsilon (Agpat5, Q9D1E8); 1-acyl-sn-glycerol-3-phosphate acyltransferase epsilon (Agpat5, Q8CGN6); Phosphatidate cytidylyltransferase 2 (Cds2, Q99L43); Phosphatidate cytidylyltransferase 2 (Cds2, Q6NSU1); CDP-diacylglycerol--glycerol-3-phosphate 3-phosphatidyltransferase, mitochondrial (Pgs1, Q8BHF7); CDP-diacylglycerol--glycerol-3-phosphate 3-phosphatidyltransferase, mitochondrial (Pgs1, Q8R4R7); Phosphatidylglycerophosphatase and protein-tyrosine phosphatase 1 (Ptpmt1, Q66GT5); Phosphatidylglycerophosphatase and protein-tyrosine phosphatase 1 (Ptpmt1, Q9D622); Glycerol-3-phosphate acyltransferase; Cardiolipin synthase

## Genes in the diagram
Gpam, Crls1

## Metabolites
CDP-DG(15:0/16:0); CDP-DG(a-17:0/a-17:0); Coenzyme A; Cytidine monophosphate; Cytidine triphosphate; Dihydroxyacetone phosphate; Glycerol 3-phosphate; Hydrogen Ion; LysoPA(15:0/0:0); NAD; NADH; PA(15:0/16:0); Pentadecanoyl-CoA; PG(16:0/16:0); PGP(15:0/16:0); Phosphate; Pyrophosphate; Water

## Reactions among these elements
1. Dihydroxyacetone phosphate + NADH => Glycerol 3-phosphate + NAD; catalysed by Glycerol-3-phosphate dehydrogenase [NAD(+)], cytoplasmic (Gpd1)
2. CDP-DG(15:0/16:0) + Glycerol 3-phosphate => PGP(15:0/16:0) + Cytidine monophosphate; catalysed by CDP-diacylglycerol--glycerol-3-phosphate 3-phosphatidyltransferase, mitochondrial
3. Pentadecanoyl-CoA + Glycerol 3-phosphate => Coenzyme A + LysoPA(15:0/0:0); catalysed by Glycerol-3-phosphate acyltransferase (Gpam), glycerol-3-phosphate acyltransferase